One subsystem of L_lactis_3A (DriesClose/Validation-PaRMMoSaHN), a genome-scale metabolic model of an organism or community that the file does not name: 9 reactions and 4 genes.

1. Octanoyl-[acyl-carrier protein]:malonyl-[acyl-carrier-protein] C-acyltransferase (decarboxylating), EC 2.3.1.180
   H+ + Octanoyl-ACP + Malonyl-acyl-carrierprotein- -> CO2 + 3-oxodecanoyl-acp + ACP  (cytosol)
   Genes: EABAIN_03965 or EABAIN_04180 or EABAIN_04200

2. acetyl-CoA:[acyl-carrier-protein] S-acetyltransferase, EC 2.3.1.180
   Acetyl-CoA + ACP <-> CoA + Acetyl-ACP  (cytosol)
   Genes: EABAIN_03965 or EABAIN_04180

3. Acyl-[acyl-carrier-protein]:malonyl-[acyl-carrier-protein] C-acyltransferase (decarboxylating), EC 2.3.1.180
   H+ + Malonyl-acyl-carrierprotein- + Acetyl-ACP -> CO2 + Acetoacetyl-ACP + ACP  (cytosol)
   Genes: EABAIN_03965 or EABAIN_04180 or EABAIN_04200

4. Malonyl-CoA:[acyl-carrier-protein] S-malonyltransferase, EC 2.3.1.86
   Malonyl-CoA + ACP -> CoA + Malonyl-acyl-carrierprotein-  (cytosol)
   Genes: EABAIN_03965 or EABAIN_04190

5. Tetradecanoyl-[acyl-carrier protein]:malonyl-[acyl-carrier-protein] C-acyltransferase (decarboxylating), EC 2.3.1.180
   H+ + Myristoyl-ACP + Malonyl-acyl-carrierprotein- -> CO2 + 3-oxohexadecanoyl-acp + ACP  (cytosol)
   Genes: EABAIN_03965 or EABAIN_04180 or EABAIN_04200

6. dodecanoyl-[acyl-carrier-protein]:malonyl-[acyl-carrier-protein] C-acyltransferase (decarboxylating), EC 2.3.1.180
   H+ + Dodecanoyl-ACP + Malonyl-acyl-carrierprotein- -> CO2 + 3-oxotetradecanoyl-acp + ACP  (cytosol)
   Genes: EABAIN_03965 or EABAIN_04180 or EABAIN_04200

7. butyryl-[acyl-carrier protein]:malonyl-[acyl-carrier-protein] C-acyltransferase (decarboxylating), EC 2.3.1.180
   H+ + Butyryl-ACP + Malonyl-acyl-carrierprotein- -> CO2 + 3-Oxohexanoyl-[acp] + ACP  (cytosol)
   Genes: EABAIN_03965 or EABAIN_04180 or EABAIN_04200

8. Decanoyl-[acyl-carrier protein]:malonyl-[acyl-carrier-protein] C-acyltransferase (decarboxylating), EC 2.3.1.180
   H+ + Decanoyl-ACP + Malonyl-acyl-carrierprotein- -> CO2 + 3-oxododecanoyl-acp + ACP  (cytosol)
   Genes: EABAIN_03965 or EABAIN_04180 or EABAIN_04200

9. hexanoyl-[acyl-carrier protein]:malonyl-[acyl-carrier-protein] C-acyltransferase (decarboxylating), EC 2.3.1.180
   H+ + Hexanoyl-ACP + Malonyl-acyl-carrierprotein- -> CO2 + 3-oxooctanoyl-acp + ACP  (cytosol)
   Genes: EABAIN_03965 or EABAIN_04180 or EABAIN_04200

Genes: EABAIN_03965, EABAIN_04180, EABAIN_04200, EABAIN_04190

Subsystem: PWY66-429